One subsystem of 28129.60 (emmamglass/PATHGENN), a genome-scale metabolic model of Prevotella denticola: 3 reactions and 3 genes.
The model file names no subsystems; reactions are grouped by the subsystem or pathway that their identifiers have in BiGG, VMH, KEGG or MetaCyc, so a group may be only a fragment of its pathway.
Gene identifiers with a prefix, such as noa:BKM31_32915, appear to be sequence matches in KEGG and can belong to other species.

- H2O + (R)-Prunasin ⇌ Mandelonitrile + ALPHA-D-GLUCOSE in the cytosol. (R)-Prunasin beta-D-glucohydrolase (EC 3.2.1.118), encoded by noa:BKM31_32915 or pdn:HMPREF9137_1998 or pary:A4V02_09075.
- (R)-Prunasin + ALPHA-D-GLUCOSE ⇌ (R)-Amygdalin + H2O in the cytosol. amygdalin beta-glucosidase (EC 3.2.1.117), encoded by noa:BKM31_32915 or pdn:HMPREF9137_1998 or pary:A4V02_09075.
- UDP-glucose + (R)-Prunasin ⇌ UDP + (R)-Amygdalin in the cytosol. rxn40387_c, no gene assigned.

Subsystem: Cyanoamino acid metabolism